PWY-6151-GS in an organism or community that the file does not name
Subsystem of agita_genomic (mishakula-group/Dechloromonas_agitata_GSM), a genome-scale metabolic model of an organism or community that the file does not name. It holds 3 reactions and 2 genes.

1. 5-Methyltetrahydropteroyltri-L-glutamate:L-homocysteine S-methyltransferase, EC 2.1.1.14
   Homocysteine-c0 + 5-Methyltetrahydropteroyltri-L-glutamate-c0 -> L-Methionine-c0 + Tetrahydropteroyltri-L-glutamate-c0  (cytosol)
   KEGG R04405; MetaNetX MNXR101555

2. 5-methyltetrahydropteroyltri-L-glutamate:L-selenohomocysteine Se-methyltransferase, EC 2.1.1.13
   5-Methyltetrahydropteroyltri-L-glutamate-c0 + Selenohomocysteine-c0 <-> Tetrahydropteroyltri-L-glutamate-c0 + Selenomethionine-c0  (cytosol)
   Genes: NZ_KI912532_1_830171_833677

3. ATP:L-methionine S-adenosyltransferase, EC 2.5.1.6, 2.4.2.13
   H2O-c0 + ATP-c0 + L-Methionine-c0 -> PPi-c0 + Phosphate-c0 + H+-c0 + S-Adenosyl-L-methionine-c0  (cytosol)
   Genes: NZ_KI912532_1_660036_661193
   KEGG R00177; MetaNetX MNXR101407

Genes: NZ_KI912532_1_660036_661193, NZ_KI912532_1_830171_833677